Propanoate metabolism in Phocaeicola dorei
Subsystem of 357276.0 (lanl/friendlyNets), a genome-scale metabolic model of Phocaeicola dorei. It holds 7 reactions and 11 genes.
The model file names no subsystems; reactions are grouped by the subsystem or pathway that their identifiers have in BiGG, VMH, KEGG or MetaCyc, so a group may be only a fragment of its pathway.

1. (S)-methylmalonyl-CoA carboxy-lyase (propanoyl-CoA-forming), EC 4.1.1.41, 4.1.1.94, 7.2.4.3
   D-methylmalonyl-CoA + H+ => Propionyl-CoA + CO2  (cytosol)
   Genes: GKD17_RS06425 or GKD17_RS06410 or WP_007842667.1

2. propanoyl-CoA:formate C-propanoyltransferase, EC 2.3.1.-, 2.3.1.54
   CoA + 2-Oxobutyrate <=> Formate + Propionyl-CoA  (cytosol)
   Genes: pflB or WP_007842027.1

3. propanoyl-CoA:phosphate propanoyltransferase, EC 2.3.1.-, 2.3.1.222, 2.3.1.8
   Phosphate + Propionyl-CoA <=> Propionyl phosphate + CoA  (cytosol)
   Genes: pta

4. Propionyladenylate:CoA propionyltransferase, EC 6.2.1.1, 6.2.1.17
   Propionyladenylate + CoA => AMP + H+ + Propionyl-CoA  (cytosol)
   Genes: WP_087338736.1

5. Propane-1,2-diol:NAD+ oxidoreductase, EC 1.1.1.77
   1,2-Propanediol + NAD <=> NADH + H+ + L-Lactaldehyde  (cytosol)
   Genes: WP_007841766.1

6. aldose reductase (methylglyoxal), EC 1.1.1.-
   NADPH + H+ + 2-Oxopropanal <=> Acetol + NADP  (cytosol)
   Genes: WP_007845947.1 or WP_087339029.1

7. Propane-1,3-diol:NAD+ 1-oxidoreductase, EC 1.1.1.1, 1.1.1.202
   Propanal + NADH + H+ <=> Optal + NAD  (cytosol)
   Genes: WP_087337668.1